211880.31 (emmamglass/PATHGENN): Phenylalanine, tyrosine and tryptophan biosynthesis
Organism: Leptospira interrogans serovar Canicola
18 reactions and 21 genes.
The model file names no subsystems; reactions are grouped by the subsystem or pathway that their identifiers have in BiGG, VMH, KEGG or MetaCyc, so a group may be only a fragment of its pathway.
Gene identifiers with a prefix, such as lic:LIC_13162, appear to be sequence matches in KEGG and can belong to other species.

1. Dahpsyn-Rxn.N (rxn38069_c), EC 2.5.1.54, 4.1.2.15
   D-Erythrose4-phosphate + H2O + Phosphoenolpyruvate → DAHP + Phosphate  (cytosol)
   Genes: lic:LIC_13162

2. 3-Dehydroquinate-Synthase-Rxn.D (rxn32559_c), EC 4.2.3.4
   DAHP → Phosphate + 5-Dehydroquinate  (cytosol)
   Genes: lil:LB_086 or cli:Clim_1886

3. 3-DEHYDROQUINATE-DEHYDRATASE-RXN (rxn30580_c), EC 4.2.1.10
   5-Dehydroquinate ⇌ 3-Dehydroshikimate + H2O  (cytosol)
   Genes: puv:PUV_21100 or lic:LIC_10039

4. Shikimate 5-Dehydrogenase (rxn27110_c), EC 1.1.1.25, 1.1.1.282
   Shikimate + NADP ⇌ NADPH + H+ + 3-Dehydroshikimate  (cytosol)
   Genes: puv:PUV_21100 or lil:LA_0638

5. L-Arogenate hydro-lyase (decarboxylating) (rxn19253_c), EC 4.2.1.51, 4.2.1.91
   Pretyrosine + H+ → H2O + CO2 + L-Phenylalanine  (cytosol)
   Genes: hfr:G5S34_23215 or lil:LA_1256 or fva:FV113G1_16900

6. ATP:shikimate 3-phosphotransferase (rxn38710_c), EC 2.7.1.71
   ATP + Shikimate ⇌ ADP + H+ + 3-phosphoshikimate  (cytosol)
   Genes: lil:LB_123

7. 3-Phosphoshikimate 1-Carboxyvinyltransferase (rxn33166_c), EC 2.5.1.19
   3-phosphoshikimate + Phosphoenolpyruvate → Phosphate + 5-O--1-Carboxyvinyl-3-phosphoshikimate  (cytosol)
   Genes: een:BBD30_05545 or lil:LA_1258

8. Chorismate Synthase (rxn32460_c), EC 4.2.3.5
   5-O--1-Carboxyvinyl-3-phosphoshikimate → Chorismate + Phosphate  (cytosol)
   Genes: lil:LA_0157

9. ANS (rxn38043_c), EC 4.1.3.27
   L-Glutamine + Chorismate → Pyruvate + L-Glutamate + H+ + Anthranilate  (cytosol)
   Genes: lic:LIC_10582 or lil:LA_3629

10. ANPRT (rxn38274_c), EC 2.4.2.18
   Anthranilate + PRPP → N-5-phosphoribosyl-anthranilate + PPi + H+  (cytosol)
   Genes: lil:LA_1140

11. Pra Isomerase (rxn28082_c), EC 5.3.1.24
   N-5-phosphoribosyl-anthranilate ⇌ 1-(2-carboxyphenylamino)-1-deoxyribulose 5-phosphate  (cytosol)
   Genes: lis:LIL_11897

12. 1-(2-Carboxyphenylamino)-1-deoxy-D-ribulose-5-phosphate (rxn33706_c), EC 4.1.1.48
   1-(2-carboxyphenylamino)-1-deoxyribulose 5-phosphate + H+ → Indoleglycerol phosphate + H2O + CO2  (cytosol)
   Genes: lil:LA_0840

13. (1S,2R)-1-C-(Indol-3-Yl)Glycerol 3-Phosphate D-Glyceraldehyde-3-Phosphate-Lyase (rxn33281_c), EC 4.1.2.8, 4.2.1.20
   Indoleglycerol phosphate ⇌ indol + Glyceraldehyde3-phosphate  (cytosol)
   Genes: lil:LA_3288 or lil:LA_3289

14. L-Serine hydro-lyase (adding indoleglycerol-phosphate) (rxn30979_c), EC 4.2.1.122, 4.2.1.20
   L-Serine + indol → L-Tryptophan + H2O  (cytosol)
   Genes: lil:LA_3288 or lil:LA_3289

15. Chorismate Pyruvate-Lyase (Amino-Accepting; Anthranilate-Forming) (rxn32242_c), EC 4.1.3.27
   NH3 + Chorismate → H2O + Pyruvate + H+ + Anthranilate  (cytosol)
   Genes: lic:LIC_10582 or lil:LA_3629

16. Chorismate Mutase (rxn33299_c), EC 5.4.99.5
   Chorismate → Prephenate  (cytosol)
   Genes: lil:LA_1256

17. Prephenate Dehydratase (rxn33346_c), EC 4.2.1.51, 4.2.1.91
   Prephenate + H+ → H2O + CO2 + Phenylpyruvate  (cytosol)
   Genes: hfr:G5S34_23215 or lil:LA_1256 or fva:FV113G1_16900

18. Prephenate Dehydrogenase (rxn33078_c), EC 1.3.1.12
   NAD + Prephenate → NADH + CO2 + p-hydroxyphenylpyruvate  (cytosol)
   Genes: lil:LA_1257

Genes: lil:LA_0840, lil:LA_0157, lil:LA_1140, lic:LIC_13162, lic:LIC_10582, lil:LA_3629, puv:PUV_21100, lic:LIC_10039, lil:LA_0638, lil:LB_086, cli:Clim_1886, een:BBD30_05545, lil:LA_1258, hfr:G5S34_23215, lil:LA_1256, fva:FV113G1_16900, lis:LIL_11897, lil:LB_123, lil:LA_3288, lil:LA_3289, lil:LA_1257